De Novo Triacylglycerol Biosynthesis TG(i-24:0/a-17:0/a-15:0) (SMP0042899, PW043803)

Organism: Homo sapiens
Category: Metabolite Pathway / Metabolic

Summary
A triglyceride (TG, triacylglycerol, TAG, or triacylglyceride) is an ester derived from glycerol and three fatty acids. Triglycerides are the main constituents of body fat in humans and other animals, as well as vegetable fat. They are also present in the blood to enable the bidirectional transference of adipose fat and blood glucose from the liver, and are a major component of human skin oils. (Wikipedia) De novo biosynthesis of triglycerides is also known as the phosphatidic acid pathway, and it is mainly associated with the liver and adipose tissue. All membrane-localized enzymes are coloured dark green in the image. First, dihydroxyacetone phosphate (or glycerone phosphate) from glycolysis is used by the cytosolic enzyme glycerol-3-phosphate dehydrogenase [NAD(+)] to synthesize sn-glycerol 3-phosphate. Second, the mitochondrial outer membrane enzyme glycerol-3-phosphate acyltransferase esterifies an acyl-group to the sn-1 position of sn-glycerol 3-phosphate to form 1-acyl-sn-glycerol 3-phosphate (lysophosphatidic acid or LPA). The next three steps are localized to the endoplasmic reticulum membrane. The enzyme 1-acyl-sn-glycerol-3-phosphate acyltransferase converts LPA into phosphatidic acid (1,2-diacyl-sn-glycerol 3-phosphate) by esterifying an acyl-group to the sn-2 position of the glycerol backbone. Next, magnesium-dependent phosphatidate phosphatase catalyzes the conversion of phosphatidic acid into diacylglycerol. Last, the enzyme diacylglycerol O-acyltransferase synthesizes triacylglycerol from diacylglycerol and a fatty acyl-CoA.

Reactions and transport
1. NADH + Dihydroxyacetone phosphate + Hydrogen Ion => NAD + Glycerol 3-phosphate; catalysed by Glycerol-3-phosphate dehydrogenase [NAD(+)], cytoplasmic (GPD1)
2. Isotetracosanoyl-CoA + Glycerol 3-phosphate => Coenzyme A + LPA(i-24:0/0:0); catalysed by Glycerol-3-phosphate acyltransferase 1, mitochondrial (GPAM)
3. Anteisoheptadecanoyl-CoA + LPA(i-24:0/0:0) => Coenzyme A + PA(i-24:0/a-17:0); catalysed by 1-acyl-sn-glycerol-3-phosphate acyltransferase alpha (AGPAT1)
4. Water + PA(i-24:0/a-17:0) => DG(i-24:0/a-17:0/0:0) + Phosphate; catalysed by Phosphatidate phosphatase LPIN1 (LPIN1)
5. Anteisopentadecanoyl-CoA + DG(i-24:0/a-17:0/0:0) => Coenzyme A + TG(i-24:0/a-17:0/a-15:0); catalysed by Diacylglycerol O-acyltransferase 1 (DGAT1)

Linked pathways
Glycolysis via Dihydroxyacetone phosphate

Proteins
Glycerol-3-phosphate acyltransferase 1, mitochondrial (GPAM, Q9HCL2); Glycerol-3-phosphate dehydrogenase [NAD(+)], cytoplasmic (GPD1, P21695); 1-acyl-sn-glycerol-3-phosphate acyltransferase alpha (AGPAT1, Q99943); Diacylglycerol O-acyltransferase 1 (DGAT1, O75907); Phosphatidate phosphatase LPIN1 (LPIN1, Q14693)

Metabolites
Anteisoheptadecanoyl-CoA; Anteisopentadecanoyl-CoA; Coenzyme A; DG(i-24:0/a-17:0/0:0); Dihydroxyacetone phosphate; Glycerol 3-phosphate; Hydrogen Ion; Isotetracosanoyl-CoA; LPA(i-24:0/0:0); NAD; NADH; PA(i-24:0/a-17:0); Phosphate; TG(i-24:0/a-17:0/a-15:0); Water

References
PMID 18238778, PMID 21873652, PMID 16214399, PMID 8944226, PMID 24549054, PMID 7772607, PMID 14702039, PMID 17974005